Path2Models BMID000000141424: Folate biosynthesis
Organism: Stigmatella aurantiaca (strain DW4/3-1)
29 reactions and 25 genes.
The model assigns no subsystems; reactions are grouped by the KEGG pathway of their KEGG reaction, so a group may be only a fragment of its pathway. Arrows are two-way because the pipeline did not curate directions.

1. dihydrofolate:NAD+ oxidoreductase (MNXR14999_i), EC 1.5.1.3
   H(+) + NADH(2-) + folate <-> dihydrofolate(2-) + NAD(+)  (intracellular)
   Genes: STAUR_6609
   KEGG R02235

2. 5,6,7,8-tetrahydrofolate:NAD+ oxidoreductase (MNXR14705_i), EC 1.5.1.3
   H(+) + NADH(2-) + dihydrofolate(2-) <-> (6S)-5,6,7,8-tetrahydrofolate + NAD(+)  (intracellular)
   Genes: STAUR_6609
   KEGG R00936

3. 5,6,7,8-tetrahydrofolate:NAD+ oxidoreductase (MNXR14706_i), EC 1.5.1.3
   2 H(+) + 2 NADH(2-) + folate <-> (6S)-5,6,7,8-tetrahydrofolate + 2 NAD(+)  (intracellular)
   Genes: STAUR_6609
   KEGG R00937

4. 5,6,7,8-tetrahydrofolate:NADP+ oxidoreductase (MNXR1561_i), EC 1.5.1.3
   H(+) + dihydrofolate(2-) + NADPH <-> NADP(+) + (6S)-5,6,7,8-tetrahydrofolate  (intracellular)
   Genes: STAUR_6609 or MetaCyc_GCZI_6968_MONOMER or MetaCyc_GCZI_6609_MONOMER
   KEGG R00939

5. dihydrofolate:NADP+ oxidoreductase (MNXR2269_i), EC 1.5.1.3
   H(+) + NADPH + folate <-> dihydrofolate(2-) + NADP(+)  (intracellular)
   Genes: STAUR_6609
   KEGG R02236

6. 7,8-dihydropteroate:L-glutamate ligase (ADP-forming) (MNXR32670_i), EC 6.3.2.12, 6.3.2.17
   H(+) + dihydrofolate(2-) + ADP + phosphate <-> ATP + L-glutamate + 7,8-dihydropteroate  (intracellular)
   Genes: STAUR_3457 or MetaCyc_GCZI_3457_MONOMER
   KEGG R02237

7. 2-amino-4-hydroxy-6-hydroxymethyl-7,8-dihydropteridine-diphosphate:4-aminobenzoate 2-amino-4-hydroxydihydropteridine-6-methenyltransferase (MNXR55231_i), EC 2.5.1.15
   2-Amino-4-hydroxy-6-hydroxymethyl-7,8-dihydropteridine diphosphate + 4-aminobenzoate <-> diphosphate(3-) + 7,8-dihydropteroate  (intracellular)
   Genes: STAUR_4734 or MetaCyc_GCZI_4734_MONOMER
   KEGG R03067

8. 2-amino-4-hydroxy-6-hydroxymethyl-7,8-dihydropteridine:4-aminobenzoate 2-amino-4-hydroxydihydropteridine-6-methenyltransferase (MNXR1587_i), EC 2.5.1.15
   H2O + 7,8-dihydropteroate <-> 4-aminobenzoate + 2-amino-6-(hydroxymethyl)-7,8-dihydropteridin-4-ol  (intracellular)
   Genes: STAUR_4734
   KEGG R03066

9. ATP:2-amino-4-hydroxy-6-hydroxymethyl-7,8-dihydropteridine 6'-pyrophosphotransferase (MNXR55638_i), EC 2.7.6.3
   H(+) + 2-Amino-4-hydroxy-6-hydroxymethyl-7,8-dihydropteridine diphosphate + AMP <-> ATP + 2-amino-6-(hydroxymethyl)-7,8-dihydropteridin-4-ol  (intracellular)
   Genes: STAUR_6594 or MetaCyc_GCZI_6594_MONOMER
   KEGG R03503

10. 2-amino-4-hydroxy-6-(D-erythro-1,2,3-trihydroxypropyl)-7,8-dihydropteridine glycolaldehyde-lyase (MNXR1567_i), EC 4.1.2.25
   7,8-dihydroneopterin <-> glycolaldehyde + 2-amino-6-(hydroxymethyl)-7,8-dihydropteridin-4-ol  (intracellular)
   Genes: STAUR_2176 or MetaCyc_GCZI_2176_MONOMER or MetaCyc_GCZI_3567_MONOMER
   KEGG R03504

11. 4-amino-4-deoxychorismate pyruvate-lyase (MNXR467_i), EC 4.1.3.38
   H(+) + pyruvate + 4-aminobenzoate <-> 4-amino-4-deoxychorismate(1-)  (intracellular)
   KEGG R05553

12. chorismate:L-glutamine aminotransferase (MNXR30623_i), EC 2.6.1.85
   chorismate(2-) + L-glutamine zwitterion <-> 4-amino-4-deoxychorismate(1-) + L-glutamate  (intracellular)
   Genes: STAUR_0783 or MetaCyc_GCZI_783_MONOMER
   KEGG R01716

13. Tetrahydrofolyl-[Glu](n):L-glutamate gamma-ligase (ADP-forming) (MNXR36005_i), EC 6.3.2.17
   Tetrahydrofolyl-[Glu](n) + ATP + L-glutamate <-> Tetrahydrofolyl-[Glu](n) + ADP + phosphate  (intracellular)
   Genes: STAUR_3457
   KEGG R04241

14. Tetrahydrofolate:L-glutamate gamma-ligase (ADP-forming) (MNXR55940_i), EC 6.3.2.17
   ATP + (6S)-5,6,7,8-tetrahydrofolate + L-glutamate <-> a tetrahydrofolate-glutamate + ADP + phosphate  (intracellular)
   Genes: STAUR_3457
   KEGG R00942

15. GTP 8,9-lyase (cyclic pyranopterin monophosphate-forming) (MNXR61132_i), EC 4.1.99.18
   H2O + GTP <-> diphosphate(3-) + cyclic pyranopterin monophosphate hydrate  (intracellular)
   Genes: STAUR_2778 or STAUR_4688
   KEGG R09394

16. R09395 (MNXR61133_i)
   cyclic pyranopterin monophosphate hydrate + 2 a sulfur acceptor <-> Molybdopterin  (intracellular)
   Genes: STAUR_3291
   KEGG R09395

17. R04638 (MNXR1717_i), EC 3.6.1.-, 3.6.1.n4
   H2O + 7,8-dihydroneopterin 3'-triphosphate(4-) <-> H(+) + diphosphate(3-) + 7,8-dihydroneopterin 3'-phosphate(2-)  (intracellular)
   KEGG R04638

18. R04621 (MNXR1716_i), EC 3.6.1.-
   phosphate + 7,8-dihydroneopterin <-> 7,8-dihydroneopterin 3'-phosphate(2-) + H2O  (intracellular)
   KEGG R04621

19. 5,6,7,8-tetrahydrofolate:NADP+ oxidoreductase (MNXR14707_i), EC 1.5.1.3
   2 H(+) + 2 NADPH + folate <-> 2 NADP(+) + (6S)-5,6,7,8-tetrahydrofolate  (intracellular)
   Genes: STAUR_6609
   KEGG R00940

20. 7-aminomethyl-7-carbaguanine:NADP+ oxidoreductase (MNXR8748_i), EC 1.7.1.13
   3 H(+) + 7-cyano-7-deazaguanine + 2 NADPH <-> 7-ammoniomethyl-7-deazaguanine + 2 NADP(+)  (intracellular)
   Genes: STAUR_6884
   KEGG R07605

21. GTP 8,9-hydrolase (MNXR59148_i), EC 3.5.4.16
   H(+) + H2O + GTP <-> Formamidopyrimidine nucleoside triphosphate  (intracellular)
   Genes: STAUR_5156
   KEGG R00428

22. formamidopyrimidine nucleoside triphosphate amidohydrolase (MNXR59764_i), EC 3.5.4.16
   H2O + Formamidopyrimidine nucleoside triphosphate <-> 2 H(+) + formate + triaminopyrimidine triphosphate  (intracellular)
   Genes: STAUR_5156
   KEGG R05046

23. 2,5-Diaminopyrimidine nucleoside triphosphate mutase (MNXR59765_i), EC 3.5.4.16
   H(+) + triaminopyrimidine triphosphate <-> 2,5-Diamino-6-(5'-triphosphoryl-3',4'-trihydroxy-2'-oxopentyl)- amino-4-oxopyrimidine  (intracellular)
   Genes: STAUR_5156
   KEGG R05048

24. 2-Amino-4-hydroxy-6-(erythro-1,2,3-trihydroxypropyl) dihydropteridine triphosphate hydrolase (MNXR59688_i), EC 3.5.4.16
   H(+) + H2O + 7,8-dihydroneopterin 3'-triphosphate(4-) <-> 2,5-Diamino-6-(5'-triphosphoryl-3',4'-trihydroxy-2'-oxopentyl)- amino-4-oxopyrimidine  (intracellular)
   Genes: STAUR_5156
   KEGG R04639

25. 7-carboxy-7-carbaguanine:ammonia ligase (ADP-forming) (MNXR19155_i), EC 6.3.4.20
   H(+) + H2O + 7-cyano-7-deazaguanine + ADP + phosphate <-> NH4(+) + ATP + 7-carboxy-7-deazaguanine  (intracellular)
   Genes: STAUR_6846 or STAUR_7150
   KEGG R09978

26. 6-carboxy-5,6,7,8-tetrahydropterin ammonia-lyase (MNXR61298_i), EC 4.3.99.3
   H(+) + 6-carboxy-5,6,7,8-tetrahydropterin <-> NH4(+) + 7-carboxy-7-deazaguanine  (intracellular)
   Genes: STAUR_7893
   KEGG R10002

27. 2-Amino-4-hydroxy-6-(erythro-1,2,3-trihydroxypropyl) dihydropteridine triphosphate phosphohydrolase (alkaline optimum) (MNXR603_i), EC 3.1.3.1
   3 H2O + 7,8-dihydroneopterin 3'-triphosphate(4-) <-> 2 H(+) + 3 phosphate + 7,8-dihydroneopterin  (intracellular)
   Genes: STAUR_2154
   KEGG R04620

28. 2-amino-4-hydroxy-6-(erythro-1,2,3-trihydroxypropyl) dihydropteridine triphosphate lyase (MNXR4511_i), EC 4.2.3.12
   H(+) + triphosphate(4-) + 6-pyruvoyl-5,6,7,8-tetrahydropterin <-> H(+) + 7,8-dihydroneopterin 3'-triphosphate(4-)  (intracellular)
   Genes: STAUR_0988 or MetaCyc_GCZI_988_MONOMER
   KEGG R04286

29. 7,8-dihydroneopterin 3'-triphosphate acetaldehyde-lyase (6-carboxy-5,6,7,8-tetrahydropterin and triphosphate-forming) (MNXR19140_i), EC 4.1.2.50
   H(+) + H2O + 7,8-dihydroneopterin 3'-triphosphate(4-) <-> 2 H(+) + 6-carboxy-5,6,7,8-tetrahydropterin + triphosphate(4-) + acetaldehyde  (intracellular)
   Genes: STAUR_0988
   KEGG R09959